A KEGG organism pathway
Organism: Celeribacter ethanolicus (Prokaryotes > Bacteria > Alphaproteobacteria > Celeribacter) (part 1 of 8)
Projected from a reference pathway through KEGG orthologs, so not all of it need apply to this organism.

Reaction sequence 1
Step 1: Acetyl-[acyl-carrier protein] + Malonyl-[acyl-carrier protein] <=> Acetoacetyl-[acp]. Acetyl-[acyl-carrier protein] + Malonyl-[acyl-carrier protein] <=> Acetoacetyl-[acp] + CO2 + Acyl-carrier protein (R04355, EC 2.3.1.179, 2.3.1.41). Catalysed by 3-oxoacyl-[acyl-carrier-protein] synthase I: CEW89_16760; 3-oxoacyl-[acyl-carrier-protein] synthase II: fabF (CEW89_06440).
Step 2: Acetoacetyl-[acp] <=> (3R)-3-Hydroxybutanoyl-[acyl-carrier protein]. (3R)-3-Hydroxybutanoyl-[acyl-carrier protein] + NADP+ <=> Acetoacetyl-[acp] + NADPH + H+ (R04533, EC 1.1.1.100). Catalysed by 3-oxoacyl-[acyl-carrier protein] reductase: CEW89_04580, CEW89_05595, CEW89_05940, CEW89_06455, CEW89_07395.
Step 3: (3R)-3-Hydroxybutanoyl-[acyl-carrier protein] <=> But-2-enoyl-[acyl-carrier protein]. (3R)-3-Hydroxybutanoyl-[acyl-carrier protein] <=> But-2-enoyl-[acyl-carrier protein] + H2O (R04428, EC 4.2.1.59). Catalysed by 3-hydroxyacyl-[acyl-carrier protein] dehydratase / trans-2-decenoyl-[acyl-carrier protein] isomerase: CEW89_16765; 3-hydroxyacyl-[acyl-carrier-protein] dehydratase: fabZ (CEW89_03840).
Step 4: But-2-enoyl-[acyl-carrier protein] <=> Butyryl-[acp]. Butyryl-[acp] + NAD+ <=> But-2-enoyl-[acyl-carrier protein] + NADH + H+ (R04429, EC 1.3.1.9). Catalysed by enoyl-[acyl-carrier protein] reductase I: CEW89_01230, CEW89_16750. Alternatively: Butyryl-[acp] + NADP+ <=> But-2-enoyl-[acyl-carrier protein] + NADPH + H+ (R04430, EC 1.3.1.10). Catalysed by enoyl-[acyl-carrier protein] reductase I: CEW89_01230, CEW89_16750.
Step 5: Butyryl-[acp] + Malonyl-[acyl-carrier protein] <=> 3-Oxohexanoyl-[acp]. Butyryl-[acp] + Malonyl-[acyl-carrier protein] <=> 3-Oxohexanoyl-[acp] + CO2 + Acyl-carrier protein (R04952, EC 2.3.1.179, 2.3.1.41). Catalysed by 3-oxoacyl-[acyl-carrier-protein] synthase I: CEW89_16760; 3-oxoacyl-[acyl-carrier-protein] synthase II: fabF.
Step 6: 3-Oxohexanoyl-[acp] <=> (3R)-3-Hydroxyhexanoyl-[acyl-carrier protein]. (3R)-3-Hydroxyhexanoyl-[acyl-carrier protein] + NADP+ <=> 3-Oxohexanoyl-[acp] + NADPH + H+ (R04953, EC 1.1.1.100). Catalysed by 3-oxoacyl-[acyl-carrier protein] reductase: CEW89_04580, CEW89_05595, CEW89_05940, CEW89_06455, CEW89_07395.
Step 7: (3R)-3-Hydroxyhexanoyl-[acyl-carrier protein] <=> trans-Hex-2-enoyl-[acp]. (3R)-3-Hydroxyhexanoyl-[acyl-carrier protein] <=> trans-Hex-2-enoyl-[acp] + H2O (R04954, EC 4.2.1.59). Catalysed by 3-hydroxyacyl-[acyl-carrier protein] dehydratase / trans-2-decenoyl-[acyl-carrier protein] isomerase: CEW89_16765; 3-hydroxyacyl-[acyl-carrier-protein] dehydratase: fabZ.
Step 8: trans-Hex-2-enoyl-[acp] <=> Hexanoyl-[acp]. Hexanoyl-[acp] + NAD+ <=> trans-Hex-2-enoyl-[acp] + NADH + H+ (R04955, EC 1.3.1.9). Catalysed by enoyl-[acyl-carrier protein] reductase I: CEW89_01230, CEW89_16750. Alternatively: Hexanoyl-[acp] + NADP+ <=> trans-Hex-2-enoyl-[acp] + NADPH + H+ (R04956, EC 1.3.1.10). Catalysed by enoyl-[acyl-carrier protein] reductase I: CEW89_01230, CEW89_16750.
Step 9: Hexanoyl-[acp] + Malonyl-[acyl-carrier protein] <=> 3-Oxooctanoyl-[acp]. Hexanoyl-[acp] + Malonyl-[acyl-carrier protein] <=> 3-Oxooctanoyl-[acp] + CO2 + Acyl-carrier protein (R04957, EC 2.3.1.179, 2.3.1.41). Catalysed by 3-oxoacyl-[acyl-carrier-protein] synthase I: CEW89_16760; 3-oxoacyl-[acyl-carrier-protein] synthase II: fabF.
Step 10: 3-Oxooctanoyl-[acp] <=> (3R)-3-Hydroxyoctanoyl-[acyl-carrier protein]. (3R)-3-Hydroxyoctanoyl-[acyl-carrier protein] + NADP+ <=> 3-Oxooctanoyl-[acp] + NADPH + H+ (R04536, EC 1.1.1.100). Catalysed by 3-oxoacyl-[acyl-carrier protein] reductase: CEW89_04580, CEW89_05595, CEW89_05940, CEW89_06455, CEW89_07395.
Step 11: (3R)-3-Hydroxyoctanoyl-[acyl-carrier protein] <=> trans-Oct-2-enoyl-[acp]. (3R)-3-Hydroxyoctanoyl-[acyl-carrier protein] <=> trans-Oct-2-enoyl-[acp] + H2O (R04537, EC 4.2.1.59). Catalysed by 3-hydroxyacyl-[acyl-carrier protein] dehydratase / trans-2-decenoyl-[acyl-carrier protein] isomerase: CEW89_16765; 3-hydroxyacyl-[acyl-carrier-protein] dehydratase: fabZ.
Step 12: trans-Oct-2-enoyl-[acp] <=> Octanoyl-[acp]. Octanoyl-[acp] + NAD+ <=> trans-Oct-2-enoyl-[acp] + NADH + H+ (R04958, EC 1.3.1.9). Catalysed by enoyl-[acyl-carrier protein] reductase I: CEW89_01230, CEW89_16750. Alternatively: Octanoyl-[acp] + NADP+ <=> trans-Oct-2-enoyl-[acp] + NADPH + H+ (R04959, EC 1.3.1.10). Catalysed by enoyl-[acyl-carrier protein] reductase I: CEW89_01230, CEW89_16750.
Step 13: Octanoyl-[acp] + Malonyl-[acyl-carrier protein] <=> 3-Oxodecanoyl-[acp]. Octanoyl-[acp] + Malonyl-[acyl-carrier protein] <=> 3-Oxodecanoyl-[acp] + CO2 + Acyl-carrier protein (R04960, EC 2.3.1.179, 2.3.1.41). Catalysed by 3-oxoacyl-[acyl-carrier-protein] synthase I: CEW89_16760; 3-oxoacyl-[acyl-carrier-protein] synthase II: fabF.
Step 14: 3-Oxodecanoyl-[acp] <=> (3R)-3-Hydroxydecanoyl-[acyl-carrier protein]. (3R)-3-Hydroxydecanoyl-[acyl-carrier protein] + NADP+ <=> 3-Oxodecanoyl-[acp] + NADPH (R04534, EC 1.1.1.100). Catalysed by 3-oxoacyl-[acyl-carrier protein] reductase: CEW89_04580, CEW89_05595, CEW89_05940, CEW89_06455, CEW89_07395.
Step 15: (3R)-3-Hydroxydecanoyl-[acyl-carrier protein] <=> trans-Dec-2-enoyl-[acp]. (3R)-3-Hydroxydecanoyl-[acyl-carrier protein] <=> trans-Dec-2-enoyl-[acp] + H2O (R04535, EC 4.2.1.59). Catalysed by 3-hydroxyacyl-[acyl-carrier protein] dehydratase / trans-2-decenoyl-[acyl-carrier protein] isomerase: CEW89_16765; 3-hydroxyacyl-[acyl-carrier-protein] dehydratase: fabZ.
Step 16: trans-Dec-2-enoyl-[acp] <=> Decanoyl-[acp]. Decanoyl-[acp] + NAD+ <=> trans-Dec-2-enoyl-[acp] + NADH + H+ (R04961, EC 1.3.1.9). Catalysed by enoyl-[acyl-carrier protein] reductase I: CEW89_01230, CEW89_16750. Alternatively: Decanoyl-[acp] + NADP+ <=> trans-Dec-2-enoyl-[acp] + NADPH + H+ (R04962, EC 1.3.1.10). Catalysed by enoyl-[acyl-carrier protein] reductase I: CEW89_01230, CEW89_16750.
Step 17: Decanoyl-[acp] + Malonyl-[acyl-carrier protein] <=> 3-Oxododecanoyl-[acp]. Decanoyl-[acp] + Malonyl-[acyl-carrier protein] <=> 3-Oxododecanoyl-[acp] + CO2 + Acyl-carrier protein (R04963, EC 2.3.1.179, 2.3.1.41). Catalysed by 3-oxoacyl-[acyl-carrier-protein] synthase I: CEW89_16760; 3-oxoacyl-[acyl-carrier-protein] synthase II: fabF.
Step 18: 3-Oxododecanoyl-[acp] <=> (3R)-3-Hydroxydodecanoyl-[acyl-carrier protein]. (3R)-3-Hydroxydodecanoyl-[acyl-carrier protein] + NADP+ <=> 3-Oxododecanoyl-[acp] + NADPH + H+ (R04964, EC 1.1.1.100). Catalysed by 3-oxoacyl-[acyl-carrier protein] reductase: CEW89_04580, CEW89_05595, CEW89_05940, CEW89_06455, CEW89_07395.
Step 19: (3R)-3-Hydroxydodecanoyl-[acyl-carrier protein] <=> trans-Dodec-2-enoyl-[acp]. (3R)-3-Hydroxydodecanoyl-[acyl-carrier protein] <=> trans-Dodec-2-enoyl-[acp] + H2O (R04965, EC 4.2.1.59). Catalysed by 3-hydroxyacyl-[acyl-carrier protein] dehydratase / trans-2-decenoyl-[acyl-carrier protein] isomerase: CEW89_16765; 3-hydroxyacyl-[acyl-carrier-protein] dehydratase: fabZ.
Step 20: trans-Dodec-2-enoyl-[acp] <=> Dodecanoyl-[acyl-carrier protein]. Dodecanoyl-[acyl-carrier protein] + NAD+ <=> trans-Dodec-2-enoyl-[acp] + NADH + H+ (R04724, EC 1.3.1.9). Catalysed by enoyl-[acyl-carrier protein] reductase I: CEW89_01230, CEW89_16750. Alternatively: Dodecanoyl-[acyl-carrier protein] + NADP+ <=> trans-Dodec-2-enoyl-[acp] + NADPH + H+ (R04725, EC 1.3.1.10). Catalysed by enoyl-[acyl-carrier protein] reductase I: CEW89_01230, CEW89_16750.
Step 21: Dodecanoyl-[acyl-carrier protein] + Malonyl-[acyl-carrier protein] <=> 3-Oxotetradecanoyl-[acp]. Dodecanoyl-[acyl-carrier protein] + Malonyl-[acyl-carrier protein] <=> 3-Oxotetradecanoyl-[acp] + CO2 + Acyl-carrier protein (R04726, EC 2.3.1.179, 2.3.1.41). Catalysed by 3-oxoacyl-[acyl-carrier-protein] synthase I: CEW89_16760; 3-oxoacyl-[acyl-carrier-protein] synthase II: fabF.
Step 22: 3-Oxotetradecanoyl-[acp] <=> (3R)-3-Hydroxytetradecanoyl-[acyl-carrier protein]. (3R)-3-Hydroxytetradecanoyl-[acyl-carrier protein] + NADP+ <=> 3-Oxotetradecanoyl-[acp] + NADPH + H+ (R04566, EC 1.1.1.100). Catalysed by 3-oxoacyl-[acyl-carrier protein] reductase: CEW89_04580, CEW89_05595, CEW89_05940, CEW89_06455, CEW89_07395.
Step 23: (3R)-3-Hydroxytetradecanoyl-[acyl-carrier protein] <=> trans-Tetradec-2-enoyl-[acp]. (3R)-3-Hydroxytetradecanoyl-[acyl-carrier protein] <=> trans-Tetradec-2-enoyl-[acp] + H2O (R04568, EC 4.2.1.59). Catalysed by 3-hydroxyacyl-[acyl-carrier protein] dehydratase / trans-2-decenoyl-[acyl-carrier protein] isomerase: CEW89_16765; 3-hydroxyacyl-[acyl-carrier-protein] dehydratase: fabZ.
Step 24: trans-Tetradec-2-enoyl-[acp] <=> Tetradecanoyl-[acp]. Tetradecanoyl-[acp] + NAD+ <=> trans-Tetradec-2-enoyl-[acp] + NADH + H+ (R04966, EC 1.3.1.9). Catalysed by enoyl-[acyl-carrier protein] reductase I: CEW89_01230, CEW89_16750. Alternatively: Tetradecanoyl-[acp] + NADP+ <=> trans-Tetradec-2-enoyl-[acp] + NADPH + H+ (R04967, EC 1.3.1.10). Catalysed by enoyl-[acyl-carrier protein] reductase I: CEW89_01230, CEW89_16750.
Step 25: Tetradecanoyl-[acp] + Malonyl-[acyl-carrier protein] <=> 3-Oxohexadecanoyl-[acp]. Tetradecanoyl-[acp] + Malonyl-[acyl-carrier protein] <=> 3-Oxohexadecanoyl-[acp] + CO2 + Acyl-carrier protein (R04968, EC 2.3.1.179, 2.3.1.41). Catalysed by 3-oxoacyl-[acyl-carrier-protein] synthase I: CEW89_16760; 3-oxoacyl-[acyl-carrier-protein] synthase II: fabF.
Step 26: 3-Oxohexadecanoyl-[acp] <=> (3R)-3-Hydroxypalmitoyl-[acyl-carrier protein]. (3R)-3-Hydroxypalmitoyl-[acyl-carrier protein] + NADP+ <=> 3-Oxohexadecanoyl-[acp] + NADPH + H+ (R04543, EC 1.1.1.100). Catalysed by 3-oxoacyl-[acyl-carrier protein] reductase: CEW89_04580, CEW89_05595, CEW89_05940, CEW89_06455, CEW89_07395.
Step 27: (3R)-3-Hydroxypalmitoyl-[acyl-carrier protein] <=> trans-Hexadec-2-enoyl-[acp]. (3R)-3-Hydroxypalmitoyl-[acyl-carrier protein] <=> trans-Hexadec-2-enoyl-[acp] + H2O (R04544, EC 4.2.1.59). Catalysed by 3-hydroxyacyl-[acyl-carrier protein] dehydratase / trans-2-decenoyl-[acyl-carrier protein] isomerase: CEW89_16765; 3-hydroxyacyl-[acyl-carrier-protein] dehydratase: fabZ.
Step 28: trans-Hexadec-2-enoyl-[acp] <=> Hexadecanoyl-[acp]. Hexadecanoyl-[acp] + NAD+ <=> trans-Hexadec-2-enoyl-[acp] + NADH + H+ (R04969, EC 1.3.1.9). Catalysed by enoyl-[acyl-carrier protein] reductase I: CEW89_01230, CEW89_16750. Alternatively: Hexadecanoyl-[acp] + NADP+ <=> trans-Hexadec-2-enoyl-[acp] + NADPH + H+ (R04970, EC 1.3.1.10). Catalysed by enoyl-[acyl-carrier protein] reductase I: CEW89_01230, CEW89_16750.

Reaction sequence 2
Step 1: Acetyl-CoA <=> Acetoacetyl-CoA. 2 Acetyl-CoA <=> CoA + Acetoacetyl-CoA (R00238, EC 2.3.1.9). Catalysed by acetyl-CoA C-acetyltransferase: CEW89_05630, CEW89_10990, CEW89_17085, CEW89_18495.
Step 2: Acetoacetyl-CoA <=> (R)-3-Hydroxybutanoyl-CoA. (R)-3-Hydroxybutanoyl-CoA + NADP+ <=> Acetoacetyl-CoA + NADPH + H+ (R01977, EC 1.1.1.36). Catalysed by acetoacetyl-CoA reductase: CEW89_10995.
Step 3: (R)-3-Hydroxybutanoyl-CoA <=> Crotonoyl-CoA. (R)-3-Hydroxybutanoyl-CoA <=> Crotonoyl-CoA + H2O (R03027, EC 4.2.1.55). Catalysed by 3-hydroxybutyryl-CoA dehydratase: CEW89_09200.
Step 4: Crotonoyl-CoA <=> (2S)-Ethylmalonyl-CoA. (2S)-Ethylmalonyl-CoA + NADP+ <=> Crotonoyl-CoA + CO2 + NADPH + H+ (R09291, EC 1.3.1.85). Catalysed by crotonyl-CoA carboxylase/reductase: ccrA (CEW89_10025).
Step 5: (2S)-Ethylmalonyl-CoA <=> (2R)-Ethylmalonyl-CoA (R09979, EC 5.1.99.1). Catalysed by methylmalonyl-CoA/ethylmalonyl-CoA epimerase: mce (CEW89_18165).
Step 6: (2R)-Ethylmalonyl-CoA <=> (2S)-Methylsuccinyl-CoA (R09292, EC 5.4.99.63). Catalysed by ethylmalonyl-CoA mutase: CEW89_10030.
Step 7: (2S)-Methylsuccinyl-CoA <=> 2-Methylfumaryl-CoA. (2S)-Methylsuccinyl-CoA + Electron-transferring flavoprotein <=> 2-Methylfumaryl-CoA + Reduced electron-transferring flavoprotein (R09293, EC 1.3.8.12). Catalysed by (2S)-methylsuccinyl-CoA dehydrogenase: CEW89_14850.
Step 8: 2-Methylfumaryl-CoA <=> L-erythro-3-Methylmalyl-CoA. L-erythro-3-Methylmalyl-CoA <=> 2-Methylfumaryl-CoA + H2O (R05076, EC 4.2.1.148). Catalysed by 2-methylfumaryl-CoA hydratase: CEW89_10085.
Step 9: L-erythro-3-Methylmalyl-CoA <=> Propanoyl-CoA + Glyoxylate. Propanoyl-CoA + Glyoxylate <=> L-erythro-3-Methylmalyl-CoA (R00934, EC 4.1.3.24). Catalysed by malyl-CoA/(S)-citramalyl-CoA lyase: CEW89_10920.
Step 10: Glyoxylate <=> L-Malyl-CoA. L-Malyl-CoA <=> Acetyl-CoA + Glyoxylate (R00473, EC 4.1.3.24). Catalysed by malyl-CoA/(S)-citramalyl-CoA lyase: CEW89_10920.
Step 11: L-Malyl-CoA <=> (S)-Malate. L-Malyl-CoA + H2O <=> (S)-Malate + CoA (R10612, EC 3.1.2.30). Catalysed by (3S)-malyl-CoA thioesterase: CEW89_10100.
Step 12: From the product of step 9: Propanoyl-CoA <=> (S)-Methylmalonyl-CoA. ATP + Propanoyl-CoA + HCO3- <=> ADP + Orthophosphate + (S)-Methylmalonyl-CoA (R01859, EC 6.4.1.3). Catalysed by propionyl-CoA carboxylase alpha subunit: CEW89_19210; propionyl-CoA carboxylase beta subunit: CEW89_19180.
Step 13: (S)-Methylmalonyl-CoA <=> (R)-Methylmalonyl-CoA. (R)-Methylmalonyl-CoA <=> (S)-Methylmalonyl-CoA (R02765, EC 5.1.99.1). Catalysed by methylmalonyl-CoA/ethylmalonyl-CoA epimerase: mce.
Step 14: (R)-Methylmalonyl-CoA <=> Succinyl-CoA (R00833, EC 5.4.99.2). Catalysed by methylmalonyl-CoA mutase: CEW89_19225.

Reaction sequence 3
Step 1: Acetyl-CoA + Oxaloacetate <=> Citrate. Citrate + CoA <=> Acetyl-CoA + H2O + Oxaloacetate (R00351, EC 2.3.3.1). Catalysed by citrate synthase: CEW89_06920.
Step 2: Citrate <=> Isocitrate. Citrate <=> cis-Aconitate + H2O (R01325, EC 4.2.1.3). Catalysed by aconitate hydratase: acnA (CEW89_06650); aconitate hydratase 2 / 2-methylisocitrate dehydratase: CEW89_06645. Then: Isocitrate <=> cis-Aconitate + H2O (R01900, EC 4.2.1.3). Catalysed by aconitate hydratase: acnA; aconitate hydratase 2 / 2-methylisocitrate dehydratase: CEW89_06645. Alternatively: Citrate <=> Isocitrate (R01324, EC 4.2.1.3). Catalysed by aconitate hydratase: acnA; aconitate hydratase 2 / 2-methylisocitrate dehydratase: CEW89_06645.
Step 3: Isocitrate <=> 2-Oxoglutarate. Isocitrate + NADP+ <=> Oxalosuccinate + NADPH + H+ (R01899, EC 1.1.1.42). Catalysed by isocitrate dehydrogenase: CEW89_05250, CEW89_18855. Then: Oxalosuccinate <=> 2-Oxoglutarate + CO2 (R00268, EC 1.1.1.42). Catalysed by isocitrate dehydrogenase: CEW89_05250, CEW89_18855. Alternatively: Isocitrate + NADP+ <=> 2-Oxoglutarate + CO2 + NADPH + H+ (R00267, EC 1.1.1.42). Catalysed by isocitrate dehydrogenase: CEW89_05250, CEW89_18855.
Step 4: 2-Oxoglutarate + Enzyme N6-(lipoyl)lysine => [Dihydrolipoyllysine-residue succinyltransferase] S-succinyldihydrolipoyllysine. 2-Oxoglutarate + Thiamin diphosphate <=> 3-Carboxy-1-hydroxypropyl-ThPP + CO2 (R00621, EC 1.2.4.2). Catalysed by 2-oxoglutarate dehydrogenase E1 component: CEW89_10145. Then: 3-Carboxy-1-hydroxypropyl-ThPP + Enzyme N6-(lipoyl)lysine <=> [Dihydrolipoyllysine-residue succinyltransferase] S-succinyldihydrolipoyllysine + Thiamin diphosphate (R03316, EC 1.2.4.2). Catalysed by 2-oxoglutarate dehydrogenase E1 component: CEW89_10145. Alternatively: 2-Oxoglutarate + Enzyme N6-(lipoyl)lysine <=> [Dihydrolipoyllysine-residue succinyltransferase] S-succinyldihydrolipoyllysine + CO2 (R01700, EC 1.2.4.2). Catalysed by 2-oxoglutarate dehydrogenase E1 component: CEW89_10145.
Step 5: [Dihydrolipoyllysine-residue succinyltransferase] S-succinyldihydrolipoyllysine => Succinyl-CoA + Enzyme N6-(dihydrolipoyl)lysine. Succinyl-CoA + Enzyme N6-(dihydrolipoyl)lysine <=> CoA + [Dihydrolipoyllysine-residue succinyltransferase] S-succinyldihydrolipoyllysine (R02570, EC 2.3.1.61). Catalysed by 2-oxoglutarate dehydrogenase E2 component (dihydrolipoamide succinyltransferase): CEW89_10150.
Step 6: Enzyme N6-(dihydrolipoyl)lysine <=> Enzyme N6-(lipoyl)lysine. Enzyme N6-(dihydrolipoyl)lysine + NAD+ <=> Enzyme N6-(lipoyl)lysine + NADH + H+ (R07618, EC 1.8.1.4). Catalysed by dihydrolipoyl dehydrogenase: lpdA (CEW89_05910), lpdA (CEW89_06780), CEW89_08800, lpdA (CEW89_10160).
Step 7: Succinyl-CoA <=> Succinate. ATP + Succinate + CoA <=> ADP + Orthophosphate + Succinyl-CoA (R00405, EC 6.2.1.5). Catalysed by succinyl-CoA synthetase alpha subunit: CEW89_10135; succinyl-CoA synthetase beta subunit: CEW89_10125. Alternatively: Succinyl-CoA + Acetate <=> Acetyl-CoA + Succinate (R10343, EC 2.8.3.18). Catalysed by succinyl-CoA:acetate CoA-transferase: CEW89_16705.
Step 8: Succinate <=> Fumarate. Quinone + Succinate <=> Hydroquinone + Fumarate (R02164, EC 1.3.5.1). Catalysed by succinate dehydrogenase flavoprotein subunit: CEW89_10070; succinate dehydrogenase iron-sulfur subunit: CEW89_10065; succinate dehydrogenase cytochrome b subunit: sdhC (CEW89_10080); succinate dehydrogenase membrane anchor subunit: sdhD (CEW89_10075).
Step 9: Fumarate <=> (S)-Malate. (S)-Malate <=> Fumarate + H2O (R01082, EC 4.2.1.2). Catalysed by fumarate hydratase, class II: fumC (CEW89_03160).
Step 10: (S)-Malate <=> Oxaloacetate. (S)-Malate + NAD+ <=> Oxaloacetate + NADH + H+ (R00342, EC 1.1.1.37). Catalysed by malate dehydrogenase: mdh (CEW89_10115).

Reaction sequence 4 (genes listed for only part of it)
Step 1: Catechol <=> 2-Hydroxymuconate semialdehyde. Catechol + Oxygen <=> 2-Hydroxymuconate semialdehyde (R00816, EC 1.13.11.2). Catalysed by catechol 2,3-dioxygenase: CEW89_11420.
Step 2: 2-Hydroxymuconate semialdehyde <=> 2-Hydroxymuconate. 2-Hydroxymuconate semialdehyde + NAD+ + H2O <=> 2-Hydroxymuconate + NADH + H+ (R02762, EC 1.2.1.85). Catalysed by aminomuconate-semialdehyde/2-hydroxymuconate-6-semialdehyde dehydrogenase: CEW89_11430.
Step 3: 2-Hydroxymuconate <=> gamma-Oxalocrotonate (R03966, EC 5.3.2.6). Catalysed by 4-oxalocrotonate tautomerase: CEW89_11455.
Step 4: gamma-Oxalocrotonate <=> 2-Hydroxy-2,4-pentadienoate. gamma-Oxalocrotonate <=> 2-Hydroxy-2,4-pentadienoate + CO2 (R02602, EC 4.1.1.77). Catalysed by 2-oxo-3-hexenedioate decarboxylase: CEW89_11450.
Alternative to steps 2-4: 2-Hydroxymuconate semialdehyde <=> 2-Hydroxy-2,4-pentadienoate. 2-Hydroxy-2,4-pentadienoate + Formate <=> 2-Hydroxymuconate semialdehyde + H2O (R02604, EC 3.7.1.9). Catalysed by 2-hydroxymuconate-semialdehyde hydrolase: CEW89_11485.
Step 5: 2-Hydroxy-2,4-pentadienoate <=> 4-Hydroxy-2-oxopentanoate. 2-Hydroxy-2,4-pentadienoate + H2O <=> 4-Hydroxy-2-oxopentanoate (R02601, EC 4.2.1.80). Catalysed by 2-keto-4-pentenoate hydratase: CEW89_11435.
Step 6: 4-Hydroxy-2-oxopentanoate <=> Pyruvate + Acetaldehyde. Acetaldehyde + Pyruvate <=> 4-Hydroxy-2-oxopentanoate (R00750, EC 4.1.3.39). Catalysed by 4-hydroxy 2-oxovalerate aldolase: dmpG (CEW89_11445).
Step 7: Acetaldehyde <=> Acetyl-CoA. Acetaldehyde + CoA + NAD+ <=> Acetyl-CoA + NADH + H+ (R00228, EC 1.2.1.10). Catalysed by acetaldehyde dehydrogenase: CEW89_11440.
Step 8: New starting compound: 4-Methylcatechol <=> 2-Hydroxy-5-methyl-cis,cis-muconic semialdehyde. 4-Methylcatechol + Oxygen <=> 2-Hydroxy-5-methyl-cis,cis-muconic semialdehyde (R05295, EC 1.13.11.2). Catalysed by catechol 2,3-dioxygenase: CEW89_11420.
Step 9: 2-Hydroxy-5-methyl-cis,cis-muconic semialdehyde <=> 2-Hydroxy-5-methyl-cis,cis-muconate. 2-Hydroxy-5-methyl-cis,cis-muconic semialdehyde + NAD+ + H2O <=> 2-Hydroxy-5-methyl-cis,cis-muconate + NADH + H+ (R05353, EC 1.2.1.85). Catalysed by aminomuconate-semialdehyde/2-hydroxymuconate-6-semialdehyde dehydrogenase: CEW89_11430.
Step 10: 2-Hydroxy-5-methyl-cis,cis-muconate <=> 2-Oxo-5-methyl-cis-muconate (R05389, EC 5.3.2.6). Catalysed by 4-oxalocrotonate tautomerase: CEW89_11455.
Step 11: 2-Oxo-5-methyl-cis-muconate <=> 2-Hydroxy-cis-hex-2,4-dienoate. 2-Oxo-5-methyl-cis-muconate <=> 2-Hydroxy-cis-hex-2,4-dienoate + CO2 (R05374, EC 4.1.1.77). Catalysed by 2-oxo-3-hexenedioate decarboxylase: CEW89_11450.
Alternative to steps 9-11: 2-Hydroxy-5-methyl-cis,cis-muconic semialdehyde <=> 2-Hydroxy-cis-hex-2,4-dienoate. 2-Hydroxy-5-methyl-cis,cis-muconic semialdehyde + H2O <=> Formate + 2-Hydroxy-cis-hex-2,4-dienoate (R05865, EC 3.7.1.9). Catalysed by 2-hydroxymuconate-semialdehyde hydrolase: CEW89_11485.
Step 12: 2-Hydroxy-cis-hex-2,4-dienoate <=> 4-Hydroxy-2-oxohexanoic acid. Reaction R05864. No gene is listed for this step.
Step 13: 4-Hydroxy-2-oxohexanoic acid <=> Pyruvate + Propanal. Reaction R05298. No gene is listed for this step.
Step 14: Propanal <=> Propanoyl-CoA. Reaction R09097. No gene is listed for this step.

Reaction sequence 5
Step 1: beta-D-Glucose 6-phosphate <=> D-Glucono-1,5-lactone 6-phosphate. beta-D-Glucose 6-phosphate + NADP+ <=> D-Glucono-1,5-lactone 6-phosphate + NADPH + H+ (R02736, EC 1.1.1.363, 1.1.1.49). Catalysed by glucose-6-phosphate 1-dehydrogenase: zwf (CEW89_03350). Alternatively: beta-D-Glucose 6-phosphate + NAD+ <=> D-Glucono-1,5-lactone 6-phosphate + NADH + H+ (R10907, EC 1.1.1.363). Catalysed by glucose-6-phosphate 1-dehydrogenase: zwf.
Step 2: D-Glucono-1,5-lactone 6-phosphate <=> 6-Phospho-D-gluconate. D-Glucono-1,5-lactone 6-phosphate + H2O <=> 6-Phospho-D-gluconate (R02035, EC 3.1.1.31). Catalysed by 6-phosphogluconolactonase: pgl (CEW89_03355).
Step 3: 6-Phospho-D-gluconate <=> D-Ribulose 5-phosphate. 6-Phospho-D-gluconate + NADP+ <=> D-Ribulose 5-phosphate + CO2 + NADPH + H+ (R01528, EC 1.1.1.44). Catalysed by 6-phosphogluconate dehydrogenase: CEW89_18305. Alternatively: 6-Phospho-D-gluconate + NAD+ <=> D-Ribulose 5-phosphate + CO2 + NADH + H+ (R10221, EC 1.1.1.343). Catalysed by 6-phosphogluconate dehydrogenase: CEW89_18305.
Step 4: D-Ribulose 5-phosphate <=> D-Xylulose 5-phosphate (R01529, EC 5.1.3.1). Catalysed by ribulose-phosphate 3-epimerase: CEW89_16320.
Step 5: From the product of step 3: D-Ribulose 5-phosphate <=> D-Ribose 5-phosphate. D-Ribose 5-phosphate <=> D-Ribulose 5-phosphate (R01056, EC 5.3.1.6). Catalysed by ribose 5-phosphate isomerase A: CEW89_07915; ribose 5-phosphate isomerase B: rpiB (CEW89_07970).
Step 6: D-Ribose 5-phosphate + D-Xylulose 5-phosphate <=> Sedoheptulose 7-phosphate + D-Glyceraldehyde 3-phosphate. Sedoheptulose 7-phosphate + D-Glyceraldehyde 3-phosphate <=> D-Ribose 5-phosphate + D-Xylulose 5-phosphate (R01641, EC 2.2.1.1). Catalysed by transketolase: tkt (CEW89_07040).
Step 7: Sedoheptulose 7-phosphate + D-Glyceraldehyde 3-phosphate <=> D-Erythrose 4-phosphate + D-Fructose 6-phosphate (R08575, EC 2.2.1.2). Catalysed by transaldolase: fsa (CEW89_17400).
Step 8: D-Erythrose 4-phosphate + D-Xylulose 5-phosphate <=> D-Fructose 6-phosphate + D-Glyceraldehyde 3-phosphate. D-Fructose 6-phosphate + D-Glyceraldehyde 3-phosphate <=> D-Erythrose 4-phosphate + D-Xylulose 5-phosphate (R01067, EC 2.2.1.1). Catalysed by transketolase: tkt.
Step 9: D-Fructose 6-phosphate <=> alpha-D-Glucose 6-phosphate. alpha-D-Glucose 6-phosphate <=> D-Fructose 6-phosphate (R13199, EC 5.3.1.9). Catalysed by glucose-6-phosphate isomerase: CEW89_03360.
Step 10: alpha-D-Glucose 6-phosphate <=> beta-D-Glucose 6-phosphate (R02739, EC 5.3.1.9). Catalysed by glucose-6-phosphate isomerase: CEW89_03360.

Reaction sequence 6
Step 1: Pyruvate <=> (S)-2-Acetolactate. (S)-2-Acetolactate + CO2 <=> 2 Pyruvate (R00226, EC 2.2.1.6). Catalysed by acetolactate synthase I/II/III large subunit: CEW89_01315; acetolactate synthase I/III small subunit: CEW89_01310.
Step 2: (S)-2-Acetolactate <=> 3-Hydroxy-3-methyl-2-oxobutanoic acid (R05071, EC 1.1.1.86). Catalysed by ketol-acid reductoisomerase: CEW89_07715.
Step 3: 3-Hydroxy-3-methyl-2-oxobutanoic acid => (R)-2,3-Dihydroxy-3-methylbutanoate. (R)-2,3-Dihydroxy-3-methylbutanoate + NADP+ <=> 3-Hydroxy-3-methyl-2-oxobutanoic acid + NADPH + H+ (R04440, EC 1.1.1.86). Catalysed by ketol-acid reductoisomerase: CEW89_07715.
Alternative to steps 2-3: (S)-2-Acetolactate => (R)-2,3-Dihydroxy-3-methylbutanoate. (R)-2,3-Dihydroxy-3-methylbutanoate + NADP+ <=> (S)-2-Acetolactate + NADPH + H+ (R04439, EC 1.1.1.86). Catalysed by ketol-acid reductoisomerase: CEW89_07715.
Step 4: (R)-2,3-Dihydroxy-3-methylbutanoate <=> 3-Methyl-2-oxobutanoic acid. (R)-2,3-Dihydroxy-3-methylbutanoate <=> 3-Methyl-2-oxobutanoic acid + H2O (R04441, EC 4.2.1.9). Catalysed by dihydroxy-acid dehydratase: CEW89_14015.
Step 5: 3-Methyl-2-oxobutanoic acid <=> L-Valine. L-Valine + 2-Oxoglutarate <=> 3-Methyl-2-oxobutanoic acid + L-Glutamate (R01214, EC 2.6.1.42). Catalysed by branched-chain amino acid aminotransferase: CEW89_02425, CEW89_12485.
Step 6: New starting compound: 2-Oxobutanoate <=> (S)-2-Aceto-2-hydroxybutanoate. Pyruvate + 2-Oxobutanoate <=> (S)-2-Aceto-2-hydroxybutanoate + CO2 (R08648, EC 2.2.1.6). Catalysed by acetolactate synthase I/II/III large subunit: CEW89_01315; acetolactate synthase I/III small subunit: CEW89_01310.
Step 7: (S)-2-Aceto-2-hydroxybutanoate <=> (R)-3-Hydroxy-3-methyl-2-oxopentanoate (R05069, EC 1.1.1.86). Catalysed by ketol-acid reductoisomerase: CEW89_07715.
Step 8: (R)-3-Hydroxy-3-methyl-2-oxopentanoate => (R)-2,3-Dihydroxy-3-methylpentanoate. (R)-2,3-Dihydroxy-3-methylpentanoate + NADP+ <=> (R)-3-Hydroxy-3-methyl-2-oxopentanoate + NADPH + H+ (R05068, EC 1.1.1.86). Catalysed by ketol-acid reductoisomerase: CEW89_07715.
Step 9: (R)-2,3-Dihydroxy-3-methylpentanoate <=> (S)-3-Methyl-2-oxopentanoic acid. (R)-2,3-Dihydroxy-3-methylpentanoate <=> (S)-3-Methyl-2-oxopentanoic acid + H2O (R05070, EC 4.2.1.9). Catalysed by dihydroxy-acid dehydratase: CEW89_14015.
Step 10: (S)-3-Methyl-2-oxopentanoic acid <=> L-Isoleucine. L-Isoleucine + 2-Oxoglutarate <=> (S)-3-Methyl-2-oxopentanoic acid + L-Glutamate (R02199, EC 2.6.1.42). Catalysed by branched-chain amino acid aminotransferase: CEW89_02425, CEW89_12485.

Reaction sequence 7
Step 1: 5-Phospho-alpha-D-ribose 1-diphosphate + L-Glutamine <=> 5-Phosphoribosylamine. 5-Phosphoribosylamine + Diphosphate + L-Glutamate <=> L-Glutamine + 5-Phospho-alpha-D-ribose 1-diphosphate + H2O (R01072, EC 2.4.2.14). Catalysed by amidophosphoribosyltransferase: CEW89_07325.
Step 2: 5-Phosphoribosylamine <=> 5'-Phosphoribosylglycinamide. ATP + 5-Phosphoribosylamine + Glycine <=> ADP + Orthophosphate + 5'-Phosphoribosylglycinamide (R04144, EC 6.3.4.13). Catalysed by phosphoribosylamine---glycine ligase: CEW89_07865.
Step 3: 5'-Phosphoribosylglycinamide <=> 5'-Phosphoribosyl-N-formylglycinamide. 10-Formyltetrahydrofolate + 5'-Phosphoribosylglycinamide <=> Tetrahydrofolate + 5'-Phosphoribosyl-N-formylglycinamide (R04325, EC 2.1.2.2). Catalysed by phosphoribosylglycinamide formyltransferase 1: CEW89_03095.
Step 4: 5'-Phosphoribosyl-N-formylglycinamide <=> 2-(Formamido)-N1-(5'-phosphoribosyl)acetamidine. ATP + 5'-Phosphoribosyl-N-formylglycinamide + L-Glutamine + H2O <=> ADP + Orthophosphate + 2-(Formamido)-N1-(5'-phosphoribosyl)acetamidine + L-Glutamate (R04463, EC 6.3.5.3). Catalysed by phosphoribosylformylglycinamidine synthase subunit PurS: CEW89_06125; phosphoribosylformylglycinamidine synthase subunit PurQ / glutaminase: CEW89_06100; phosphoribosylformylglycinamidine synthase subunit PurL: CEW89_07010.
Step 5: 2-(Formamido)-N1-(5'-phosphoribosyl)acetamidine <=> Aminoimidazole ribotide. ATP + 2-(Formamido)-N1-(5'-phosphoribosyl)acetamidine <=> ADP + Orthophosphate + Aminoimidazole ribotide (R04208, EC 6.3.3.1). Catalysed by phosphoribosylformylglycinamidine cyclo-ligase: CEW89_03090.
Step 6: Aminoimidazole ribotide <=> 5-Carboxyamino-1-(5-phospho-D-ribosyl)imidazole. ATP + Aminoimidazole ribotide + HCO3- <=> ADP + Orthophosphate + 5-Carboxyamino-1-(5-phospho-D-ribosyl)imidazole (R07404, EC 6.3.4.18). Catalysed by 5-(carboxyamino)imidazole ribonucleotide synthase: CEW89_18035.
Step 7: 5-Carboxyamino-1-(5-phospho-D-ribosyl)imidazole <=> 1-(5-Phospho-D-ribosyl)-5-amino-4-imidazolecarboxylate (R07405, EC 5.4.99.18). Catalysed by 5-(carboxyamino)imidazole ribonucleotide mutase: purE (CEW89_18040).
Step 8: 1-(5-Phospho-D-ribosyl)-5-amino-4-imidazolecarboxylate <=> 1-(5'-Phosphoribosyl)-5-amino-4-(N-succinocarboxamide)-imidazole. ATP + 1-(5-Phospho-D-ribosyl)-5-amino-4-imidazolecarboxylate + L-Aspartate <=> ADP + Orthophosphate + 1-(5'-Phosphoribosyl)-5-amino-4-(N-succinocarboxamide)-imidazole (R04591, EC 6.3.2.6). Catalysed by phosphoribosylaminoimidazole-succinocarboxamide synthase: CEW89_06130.
Step 9: 1-(5'-Phosphoribosyl)-5-amino-4-(N-succinocarboxamide)-imidazole <=> 1-(5'-Phosphoribosyl)-5-amino-4-imidazolecarboxamide. 1-(5'-Phosphoribosyl)-5-amino-4-(N-succinocarboxamide)-imidazole <=> Fumarate + 1-(5'-Phosphoribosyl)-5-amino-4-imidazolecarboxamide (R04559, EC 4.3.2.2). Catalysed by adenylosuccinate lyase: CEW89_06620.
Step 10: 1-(5'-Phosphoribosyl)-5-amino-4-imidazolecarboxamide <=> 1-(5'-Phosphoribosyl)-5-formamido-4-imidazolecarboxamide. 10-Formyltetrahydrofolate + 1-(5'-Phosphoribosyl)-5-amino-4-imidazolecarboxamide <=> Tetrahydrofolate + 1-(5'-Phosphoribosyl)-5-formamido-4-imidazolecarboxamide (R04560, EC 2.1.2.3). Catalysed by phosphoribosylaminoimidazolecarboxamide formyltransferase / IMP cyclohydrolase: CEW89_11720.
Step 11: 1-(5'-Phosphoribosyl)-5-formamido-4-imidazolecarboxamide <=> IMP. IMP + H2O <=> 1-(5'-Phosphoribosyl)-5-formamido-4-imidazolecarboxamide (R01127, EC 3.5.4.10). Catalysed by phosphoribosylaminoimidazolecarboxamide formyltransferase / IMP cyclohydrolase: CEW89_11720.

Reaction sequence 8
Step 1: alpha-D-Glucose <=> alpha-D-Glucose 6-phosphate. ATP + alpha-D-Glucose <=> ADP + alpha-D-Glucose 6-phosphate (R01786, EC 2.7.1.2). Catalysed by glucokinase: CEW89_05380.
Step 2: alpha-D-Glucose 6-phosphate <=> D-Fructose 6-phosphate. Reaction R13199 (CEW89_03360), as in step 9 of reaction sequence 5.
Step 3: D-Fructose 6-phosphate <=> D-Fructose 1,6-bisphosphate. ATP + D-Fructose 6-phosphate <=> ADP + D-Fructose 1,6-bisphosphate (R00756, EC 2.7.1.11). Catalysed by 6-phosphofructokinase 2: CEW89_16590.
Step 4: D-Fructose 1,6-bisphosphate <=> Glycerone phosphate + D-Glyceraldehyde 3-phosphate (R01068, EC 4.1.2.13). Catalysed by fructose-bisphosphate aldolase, class I: CEW89_06290.
Step 5: Glycerone phosphate <=> D-Glyceraldehyde 3-phosphate. D-Glyceraldehyde 3-phosphate <=> Glycerone phosphate (R01015, EC 5.3.1.1). Catalysed by triosephosphate isomerase (TIM): CEW89_01540.
Step 6: D-Glyceraldehyde 3-phosphate <=> 3-Phospho-D-glyceroyl phosphate. D-Glyceraldehyde 3-phosphate + Orthophosphate + NAD+ <=> 3-Phospho-D-glyceroyl phosphate + NADH + H+ (R01061, EC 1.2.1.12). Catalysed by glyceraldehyde 3-phosphate dehydrogenase (phosphorylating): gap (CEW89_07045), gap (CEW89_07055).
Step 7: 3-Phospho-D-glyceroyl phosphate <=> 3-Phospho-D-glycerate. ATP + 3-Phospho-D-glycerate <=> ADP + 3-Phospho-D-glyceroyl phosphate (R01512, EC 2.7.2.3). Catalysed by phosphoglycerate kinase: pgk (CEW89_06285).

Name of this pathway: Metabolic pathways - Celeribacter ethanolicus
KEGG pathway ceh01100
Class: Pathway map
